AGORA2 Acinetobacter baumannii AB 2008 15 45: Purine catabolism
Organism: Acinetobacter baumannii AB 2008 15 45
13 reactions and 13 genes.

reaction | equation | compartment | EC | gene rule | PMID
5aizc decarboxylase | 5-amino-1-(5-phospho-D-ribosyl)imidazole-4-carboxylate + H+ → 5-amino-1-(5-phospho-D-ribosyl)imidazole + CO2 | cytosol | 4.1.1.21 | (B752_RS0109500 and B752_RS0109505) or B752_RS0109505 or B752_RS0109500 | -
Adenosine Deaminase | Adenosine + H2O + H+ → Inosine + Ammonium | cytosol | 3.5.4.4 | B752_RS0119870 or B752_RS0103060 | -
Purine-Nucleoside Phosphorylase (Inosine) | Inosine + phosphate ⇌ Hypoxanthine + alpha-D-Ribose 1-phosphate | cytosol | 2.4.2.1, 2.4.2.15 | B752_RS0103625 | -
Purine-Nucleoside Phosphorylase (Deoxyinosine) | Deoxyinosine + phosphate ⇌ 2-Deoxy-D-ribose 1-phosphate + Hypoxanthine | cytosol | 2.4.2.1, 2.4.2.4 | B752_RS0103625 | -
Purine-Nucleoside Phosphorylase (Deoxyadenosine) | 2-deoxyadenosine + phosphate ⇌ 2-Deoxy-D-ribose 1-phosphate + Adenine | cytosol | 2.4.2.1 | B752_RS0103625 | -
Purine-Nucleoside Phosphorylase (Deoxyguanosine) | Deoxyguanosine + phosphate ⇌ 2-Deoxy-D-ribose 1-phosphate + Guanine | cytosol | 2.4.2.1, 2.4.2.4 | B752_RS0103625 | -
Guanine Deaminase | Guanine + H2O + H+ → Ammonium + Xanthine | cytosol | 3.5.4.3 | B752_RS0109455 | -
xanthine phosphoribosyltransferase | 5-Phospho-alpha-D-ribose 1-diphosphate + Xanthine → Diphosphate + Xanthosine 5-phosphate | cytosol | 2.4.2.22, 2.4.2.8 | B752_RS0109445 or B752_RS0100100 | -
Xanthine:NAD+ Oxidoreductase | H2O + NAD+ + Xanthine → H+ + NADH + Urate | cytosol | 1.17.1.4 | B752_RS0118880 and B752_RS0118875 and B752_RS0118880 | -
Purine-Nucleoside Phosphorylase (Guanosine) | Guanosine + phosphate ⇌ Guanine + alpha-D-Ribose 1-phosphate | cytosol | 2.4.2.1, 2.4.2.15 | B752_RS0103625 | -
Allantoate amidinohydrolase | allantoate + H2O ⇌ (-)-Ureidoglycolate + Urea | cytosol | 3.5.3.4 | B752_RS0114995 | -
(S)(+)-Allantoin racemase | Allantoin ⇌ (R)-Allantoin | cytosol | - | B752_RS0102110 | -
5-Nucleotidase (IMP) | H2O + IMP → Inosine + phosphate | cytosol | 3.1.3.5, 3.1.3.99 | B752_RS0109855 | -

Genes: B752_RS0109500, B752_RS0109505, B752_RS0119870, B752_RS0103060, B752_RS0114995, B752_RS0102110, B752_RS0109455, B752_RS0109855, B752_RS0103625, B752_RS0109445, B752_RS0100100, B752_RS0118880, B752_RS0118875